S46_minglc_871_04-11-2021 (andreas-wagner-uzh/community-assembly-2022): Histidine metabolism
Organism: an organism or community that the file does not name
5 reactions.
The model file names no subsystems; reactions are grouped by the subsystem or pathway that their identifiers have in BiGG, VMH, KEGG or MetaCyc, so a group may be only a fragment of its pathway.

1. Imidazole acetaldehyde:NAD+ oxidoreductase (R04065)
   H2O + NAD + Imidazole acetaldehyde -> NADH + H+ + 4-Imidazoleacetate  (cytosol)

2. 4,5-Dihydro-4-oxo-5-imidazolepropanoate hydro-lyase (R02914)
   H2O + Urocanate -> 4-Imidazolone-5-propanoate  (cytosol)

3. N-Formimino-L-glutamate formiminohydrolase (R02285)
   H2O + N-Formimino-L-glutamate -> L-Glutamate + Formamide  (cytosol)

4. N(pai)-Methyl-L-histidine:beta-alanine ligase (AMP-forming) (R03286)
   ATP + ala-B + 1-Methylhistidine -> PPi + AMP + Anserine  (cytosol)

5. N-Formimino-L-aspartate iminohydrolase (R03188)
   H2O + N-Formimino-L-aspartate -> NH3 + N-Formyl-L-aspartate  (cytosol)